One subsystem of ModelinRefCondition_btn (SystemsBioinformatics/cbmpy), a genome-scale metabolic model of an organism or community that the file does not name: 40 reactions.
The model file names no subsystems; reactions are grouped by the subsystem or pathway that their identifiers have in BiGG, VMH, KEGG or MetaCyc, so a group may be only a fragment of its pathway.

1. nicotinate-nucleotide adenylyltransferase reversible, EC 2.7.7.1, 2.7.7.18
   ATP + H+ + Nicotinate D-ribonucleotide ⇌ Diphosphate + Deamino-NAD+  (cytosol)

2. 5'-nucleotidase (AMP), EC 3.1.3.5
   H2O + AMP → Phosphate + Adenosine  (cytosol)

3. purine-nucleoside phosphorylase (Adenosine), EC 2.4.2.1
   Phosphate + Adenosine ⇌ Adenine + alpha-D-Ribose 1-phosphate  (cytosol)

4. adenine phosphoribosyltransferase, EC 2.4.2.7, 2.4.2.8
   Adenine + 5-Phospho-alpha-D-ribose 1-diphosphate → Diphosphate + AMP  (cytosol)

5. ribonucleoside-diphosphate reductase (UDP), EC 1.17.4.1
   UDP + Reduced thioredoxin → H2O + dUDP + Oxidized thioredoxin  (cytosol)

6. nucleoside-diphosphate kinase (ATP_dUDP), EC 2.7.4.6
   ATP + dUDP ⇌ ADP + dUTP  (cytosol)

7. uridylate kinase (dUMP), EC 2.7.4.13, 2.7.4.4, 2.7.4.9
   ATP + dUMP ⇌ ADP + dUDP  (cytosol)

8. thymidylate synthase, EC 2.1.1.45
   5,10-Methylenetetrahydrofolate + dUMP → 7,8-Dihydrofolate + dTMP  (cytosol)

9. dTMP kinase, EC 2.7.4.12, 2.7.4.13, 2.7.4.9
   ATP + dTMP ⇌ ADP + dTDP  (cytosol)

10. nucleoside-diphosphate kinase (ATP_dTDP), EC 2.7.4.6
   ATP + dTDP ⇌ ADP + dTTP  (cytosol)

11. nucleoside-diphosphate kinase (ATP_UDP), EC 2.7.4.6
   ATP + UDP ⇌ ADP + UTP  (cytosol)

12. Nucleoside triphosphate pyrophosphorylase (utp), EC 3.6.1.8, 3.6.1.9
   H2O + UTP → H+ + Diphosphate + UMP  (cytosol)

13. UMP kinase, EC 2.7.4.14, 2.7.4.22, 2.7.4.4
   ATP + UMP ⇌ ADP + UDP  (cytosol)

14. nucleoside-diphosphate kinase (ATP_GDP), EC 2.7.4.6
   ATP + GDP ⇌ ADP + GTP  (cytosol)

15. pyruvate kinase(3), EC 2.7.1.40
   H+ + GDP + Phosphoenolpyruvate → GTP + Pyruvate  (cytosol)

16. pyruvate kinase(2), EC 2.7.1.40
   H+ + Phosphoenolpyruvate + UDP → Pyruvate + UTP  (cytosol)

17. guanylate cyclase, EC 4.6.1.1, 4.6.1.2
   GTP → Diphosphate + 3',5'-Cyclic GMP  (cytosol)

18. ADPribose diphosphatase, EC 3.6.1.13
   H2O + ADPribose → 2 H+ + AMP + alpha-D-Ribose 5-phosphate  (cytosol)

19. thymidine kinase (ATP_thymidine), EC 2.7.1.145, 2.7.1.21
   ATP + Thymidine → ADP + H+ + dTMP  (cytosol)

20. Nucleoside triphosphate pyrophosphorylase (itp), EC 3.6.1.-, 3.6.1.8, 3.6.1.9
   ITP + H2O → IMP + Diphosphate + H+  (cytosol)

21. ribonucleoside-diphosphate reductase (GDP), EC 1.17.4.1
   GDP + Reduced thioredoxin → H2O + dGDP + Oxidized thioredoxin  (cytosol)

22. nucleoside-diphosphate kinase (ATP_dGDP), EC 2.7.4.6
   ATP + dGDP ⇌ ADP + dGTP  (cytosol)

23. Nucleoside triphosphate tripolyhydrolase, EC 3.1.5.1
   H2O + dGTP → Inorganic triphosphate + Deoxyguanosine  (cytosol)

24. ribonucleoside-diphosphate reductase (ADP), EC 1.17.4.1
   ADP + Reduced thioredoxin → H2O + dADP + Oxidized thioredoxin  (cytosol)

25. nucleoside-diphosphate kinase (ATP_dADP), EC 2.7.4.6
   ATP + dADP ⇌ ADP + dATP  (cytosol)

26. cytidylate kinase (CMP), EC 2.7.4.14, 2.7.4.25
   ATP + CMP ⇌ ADP + CDP  (cytosol)

27. nucleoside-diphosphate kinase (ATP_CDP), EC 2.7.4.6
   ATP + CDP ⇌ ADP + CTP  (cytosol)

28. Nucleoside triphosphate pyrophosphorylase (ctp), EC 3.6.1.65, 3.6.1.8, 3.6.1.9
   H2O + CTP → H+ + Diphosphate + CMP  (cytosol)

29. pyruvate kinase(4), EC 2.7.1.40
   H+ + CDP + Phosphoenolpyruvate → Pyruvate + CTP  (cytosol)

30. ribonucleoside-diphosphate reductase (CDP), EC 1.17.4.1
   CDP + Reduced thioredoxin → H2O + dCDP + Oxidized thioredoxin  (cytosol)

31. nucleoside-diphosphate kinase (ATP_dCDP), EC 2.7.4.6
   ATP + dCDP ⇌ ADP + dCTP  (cytosol)

32. dCTP deaminase, EC 3.5.4.13
   H+ + H2O + dCTP → Ammonium + dUTP  (cytosol)

33. 5'-nucleotidase (CMP), EC 3.1.3.5, 3.1.3.91
   H2O + CMP → Phosphate + Cytidine  (cytosol)

34. adenylate kinase, EC 2.7.4.3
   ATP + AMP ⇌ 2 ADP  (cytosol)

35. Nucleoside triphosphate pyrophosphorylase (gtp), EC 3.6.1.-, 3.6.1.8, 3.6.1.9
   H2O + GTP → H+ + Diphosphate + GMP  (cytosol)

36. guanylate kinase (GMP_ATP), EC 2.7.4.8
   ATP + GMP ⇌ ADP + GDP  (cytosol)

37. adenylate cyclase, EC 4.6.1.1
   ATP → Diphosphate + 3',5'-Cyclic AMP, Adenosine 3[-,5[-cyclic monophosphate, Cyclic adenylic acid  (cytosol)

38. AMP nucleosidase, EC 3.2.2.4
   H2O + AMP → alpha-D-Ribose 5-phosphate + Adenine  (cytosol)

39. Cytosine deaminase, EC 3.5.4.1
   H+ + H2O + Cytosine → Ammonium + Uracil  (cytosol)

40. uracil phosphoribosyltransferase, EC 2.4.2.9
   5-Phospho-alpha-D-ribose 1-diphosphate + Uracil → Diphosphate + UMP  (cytosol)

Subsystem: Nucleotide Salvage Pathway